28132.5 (emmamglass/PATHGENN): Cysteine and methionine metabolism
Organism: Prevotella melaninogenica
21 reactions and 26 genes.
The model file names no subsystems; reactions are grouped by the subsystem or pathway that their identifiers have in BiGG, VMH, KEGG or MetaCyc, so a group may be only a fragment of its pathway.
Gene identifiers with a prefix, such as pfus:ADJ77_05240, appear to be sequence matches in KEGG and can belong to other species.

1. Serine Acetyltransferase, EC 2.3.1.30
   Acetyl-CoA + L-Serine <-> O-Acetyl-L-serine + CoA  (cytosol)
   Genes: pfus:ADJ77_05240 or pmz:HMPREF0659_A6749

2. Cysteine Synthase, EC 2.5.1.47, 2.5.1.65
   H2S + O-Acetyl-L-serine -> Acetate + L-Cysteine  (cytosol)
   Genes: pmz:HMPREF0659_A6111 or pfla:Pflav_073950

3. L-Cysteine Hydrogen-Sulfide-Lyase (Deaminating; Pyruvate-Forming), EC 4.1.99.1, 4.4.1.1, 4.4.1.28
   L-Cysteine + H2O -> H2S + NH3 + Pyruvate + H+  (cytosol)
   Genes: mvu:Metvu_0638 or pmz:HMPREF0659_A5992

4. L-Cystine L-Cysteine-Lyase (Deaminating), EC 4.4.1.1, 4.4.1.8
   L-Cystine + H2O <-> Thiocysteine + NH3 + Pyruvate  (cytosol)
   Genes: pmz:HMPREF0659_A5992

5. O-Acetyl-L-Homoserine:Hydrogen Sulfide S-(3-Amino-3-Carboxypropyl)Transferase, EC 2.5.1.49, 4.2.99.10
   O-Acetyl-L-homoserine + H2S -> Homocysteine + Acetate  (cytosol)
   Genes: pmz:HMPREF0659_A5993 or pmz:HMPREF0659_A6353

6. 5-Methyltetrahydrofolate:L-homocysteine S-methyltransferase, EC 2.1.1.13
   5-Methyltetrahydrofolate + Homocysteine <-> L-Methionine + Tetrahydrofolate  (cytosol)
   Genes: psac:PSM36_2810 or pmz:HMPREF0659_A6783 or daa:AKL17_2636

7. Methionine Adenosyltransferase, EC 2.5.1.6
   H2O + ATP + L-Methionine -> Phosphate + PPi + S-Adenosyl-L-methionine + H+  (cytosol)
   Genes: pmz:HMPREF0659_A6331

8. DNA (cytosine-5-)-methyltransferase, EC 2.1.1.37
   S-Adenosyl-L-methionine + DNA cytosine <-> S-Adenosyl-homocysteine + DNA 5-methylcytosine + H+  (cytosol)
   Genes: dsw:QR90_05065 or bsa:Bacsa_1535 or bth:BT_4754 or sht:KO02_16080 or hce:HCW_08025

9. S-Adenosyl-L-homocysteine homocysteinylribohydrolase, EC 3.2.2.9
   H2O + S-Adenosyl-homocysteine <-> S-Ribosylhomocysteine + Adenine  (cytosol)
   Genes: pfus:ADJ77_07765

10. 5'-methylthioadenosine nucleosidase, EC 3.2.2.16, 3.2.2.9
   5-Methylthioadenosine + H2O <-> 5-Methylthio-D-ribose + Adenine  (cytosol)
   Genes: pfus:ADJ77_07765

11. S-(5-deoxy-D-ribos-5-yl)-L-homocysteine homocysteine-lyase[(4S)-4,5-dihydroxypentan-2,3-dione-forming], EC 4.4.1.21
   S-Ribosylhomocysteine -> N-(3-Oxododecanoyl)homoserine lactone + Homocysteine  (cytosol)
   Genes: pmz:HMPREF0659_A7345

12. 2-keto-4-methylthiobutyrate transamination, EC 2.6.1.5, 2.6.1.57
   4-methylthio 2-oxobutyrate + L-Glutamate <-> 2-Oxoglutarate + L-Methionine  (cytosol)
   Genes: mdv:C5Q96_00430

13. L-Cysteate:2-oxoglutarate aminotransferase, EC 2.6.1.1
   L-Cysteate + 2-Oxoglutarate <-> 3-Sulfopyruvate + L-Glutamate  (cytosol)
   Genes: pmz:HMPREF0659_A6793 or pmz:HMPREF0659_A5403

14. 3-Sulfino-L-Alanine:2-Oxoglutarate Aminotransferase, EC 2.6.1.1
   3-Sulfinoalanine + 2-Oxoglutarate <-> 3-Sulfinopyruvate + L-Glutamate  (cytosol)
   Genes: pmz:HMPREF0659_A6793 or pmz:HMPREF0659_A5403

15. CGT, EC 2.6.1.1, 2.6.1.3
   Mercaptopyruvate + L-Glutamate <-> 2-Oxoglutarate + L-Cysteine  (cytosol)
   Genes: pmz:HMPREF0659_A6793 or pmz:HMPREF0659_A5403

16. (R)-2-hydroxyacid:NAD+ oxidoreductase, EC 1.1.1.272, 1.1.1.337
   (2R)-3-Sulfolactate + NAD <-> NADH + H+ + 3-Sulfopyruvate  (cytosol)
   Genes: pmz:HMPREF0659_A5283

17. L-methionine:oxidized-thioredoxin S-oxidoreductase, EC 1.8.4.13, 1.8.4.14
   H2O + L-Methionine + trdox <-> L-Methionine S-oxide + trdrd  (cytosol)
   Genes: pmz:HMPREF0659_A6040

18. Beta-cystathionase, EC 4.4.1.8
   (2R)-2-azaniumyl-4-{[(2R)-2-azaniumyl-2-carboxylatoethyl]sulfanyl}butanoate + H2O -> NH3 + Pyruvate + Homocysteine  (cytosol)
   Genes: pmz:HMPREF0659_A5992

19. L-Serine hydro-lyase (deaminating), EC 4.3.1.17
   L-Serine <-> Dehydroalanine + H2O  (cytosol)
   Genes: pmz:HMPREF0659_A5807

20. Homoserine O-Succinyltransferase, EC 2.3.1.46
   L-Homoserine + Succinyl-CoA -> O-Succinyl-L-homoserine + CoA  (cytosol)
   Genes: pmz:HMPREF0659_A6590

21. Acetyl-CoA:L-homoserine O-acetyltransferase, EC 2.3.1.31
   Acetyl-CoA + L-Homoserine -> CoA + O-Acetyl-L-homoserine  (cytosol)
   Genes: pmz:HMPREF0659_A6590

Genes: mvu:Metvu_0638, pmz:HMPREF0659_A5992, dsw:QR90_05065, bsa:Bacsa_1535, bth:BT_4754, sht:KO02_16080, hce:HCW_08025, pmz:HMPREF0659_A6793, pmz:HMPREF0659_A5403, pfus:ADJ77_05240, pmz:HMPREF0659_A6749, pmz:HMPREF0659_A5993, pmz:HMPREF0659_A6353, psac:PSM36_2810, pmz:HMPREF0659_A6783, daa:AKL17_2636, pmz:HMPREF0659_A6331, pmz:HMPREF0659_A7345, mdv:C5Q96_00430, pmz:HMPREF0659_A5807, pfus:ADJ77_07765, pmz:HMPREF0659_A6040, pmz:HMPREF0659_A6111, pfla:Pflav_073950, pmz:HMPREF0659_A6590, pmz:HMPREF0659_A5283